One subsystem of Path2Models BMID000000141279, a genome-scale metabolic model of Melissococcus plutonius (strain DAT561): 24 reactions and 26 genes.
The model assigns no subsystems; reactions are grouped by the KEGG pathway of their KEGG reaction, so a group may be only a fragment of its pathway. Arrows are two-way because the pipeline did not curate directions.

1. 10-Formyltetrahydrofolate:L-methionyl-tRNA N-formyltransferase, EC 2.1.2.9
   (6S)-5,6,7,8-tetrahydrofolate + N-formylmethionyl-tRNA(fMet) <-> 10-formyltetrahydrofolate(2-) + Met-tRNA(Met)  (intracellular)
   Genes: MPD5_0225

2. L-Methionine:tRNAMet ligase (AMP-forming), EC 6.1.1.10
   H(+) + diphosphate(3-) + AMP + Met-tRNA(Met) <-> ATP + L-methionine zwitterion + tRNA(Met)  (intracellular)
   Genes: MPD5_1217

3. L-Cysteine:tRNA(Cys) ligase (AMP-forming), EC 6.1.1.16
   H(+) + ATP + L-cysteine zwitterion + tRNA(Cys) <-> diphosphate(3-) + AMP + L-cysteinyl-tRNA(Cys)  (intracellular)
   Genes: MPD5_0032

4. L-Isoleucine:tRNA(Ile) ligase (AMP-forming), EC 6.1.1.5
   H(+) + diphosphate(3-) + AMP + L-isoleucyl-tRNA(Ile) <-> L-isoleucine zwitterion + ATP + tRNA(Ile)  (intracellular)
   Genes: MPD5_1155

5. L-Asparagine:tRNA(Asn) ligase (AMP-forming), EC 6.1.1.22
   H(+) + diphosphate(3-) + AMP + Asn-tRNA(Asn) <-> L-asparagine zwitterion + ATP + tRNA(Asn)  (intracellular)
   Genes: MPD5_1518

6. L-Histidine:tRNA(His) ligase (AMP-forming), EC 6.1.1.21
   H(+) + diphosphate(3-) + AMP + L-histidyl-tRNA(His) <-> L-histidine zwitterion + ATP + tRNA(His)  (intracellular)
   Genes: MPD5_0588

7. L-Phenylalanine:tRNA(Ala) ligase (AMP-forming), EC 6.1.1.20
   H(+) + diphosphate(3-) + AMP + L-phenylalanyl-tRNA(Phe) <-> ATP + tRNA(Phe) + L-phenylalanine  (intracellular)
   Genes: MPD5_0944 or MPD5_0945

8. L-Arginine:tRNA(Arg) ligase (AMP-forming), EC 6.1.1.19
   2 H(+) + diphosphate(3-) + AMP + Arg-tRNA(Arg) <-> ATP + L-argininium(1+) + tRNA(Arg)  (intracellular)
   Genes: MPD5_0690

9. glycine:tRNA(Gly) ligase (AMP-forming), EC 6.1.1.14
   H(+) + diphosphate(3-) + AMP + glycyl-tRNA(Gly) <-> glycine + ATP + tRNA(Gly)  (intracellular)
   Genes: MPD5_0730 or MPD5_0731

10. L-Aspartate:tRNA(Asp) ligase (AMP-forming), EC 6.1.1.12, 6.1.1.23
   ATP + L-aspartate(1-) + tRNA(Asp) <-> diphosphate(3-) + AMP + L-aspartyl-tRNA(Asn)  (intracellular)
   Genes: MPD5_0589

11. Asp-tRNA(Asn):L-glutamine amido-ligase (ADP-forming), EC 6.3.5.6
   H2O + ATP + L-glutamine zwitterion + L-aspartyl-tRNA(Asn) <-> 2 H(+) + ADP + L-glutamate + Asn-tRNA(Asn) + phosphate  (intracellular)
   Genes: MPD5_1264 or MPD5_1265 or MPD5_1266

12. Glu-tRNA(Gln):L-glutamine amido-ligase(ADP-forming), EC 6.3.5.7
   H2O + ATP + L-glutamine zwitterion + L-glutamyl-tRNA(Glu) <-> 2 H(+) + ADP + L-glutamate + Gln-tRNA(Gln) + phosphate  (intracellular)
   Genes: MPD5_1264 or MPD5_1265 or MPD5_1266

13. L-Glutamate:tRNA(Gln) ligase (AMP-forming), EC 6.1.1.24
   H(+) + ATP + tRNA(Gln) + L-glutamate <-> diphosphate(3-) + AMP + L-glutamyl-tRNA(Glu)  (intracellular)
   Genes: MPD5_0031

14. L-glutamate:tRNA(Glu) ligase (AMP-forming), EC 6.1.1.17, 6.1.1.24
   ATP + L-glutamate + tRNA(Glu) <-> diphosphate(3-) + AMP + L-glutamyl-tRNA(Glu)  (intracellular)
   Genes: MPD5_0031

15. L-Serine:tRNA(Ser) ligase (AMP-forming), EC 6.1.1.11
   H(+) + diphosphate(3-) + AMP + L-seryl-tRNA(Ser) <-> ATP + L-serine + tRNA(Ser)  (intracellular)
   Genes: MPD5_1747 or MPD5_1748

16. L-serine:tRNASec ligase (AMP-forming), EC 6.1.1.11
   H(+) + ATP + L-serine + tRNA(Sec) <-> diphosphate(3-) + AMP + L-seryl-tRNA(Sec)  (intracellular)
   Genes: MPD5_1747 or MPD5_1748

17. L-Valine:tRNAVal ligase (AMP-forming), EC 6.1.1.9
   H(+) + diphosphate(3-) + AMP + L-valyl-tRNA(Val) <-> L-valine zwitterion + ATP + tRNA(Val)  (intracellular)
   Genes: MPD5_0165

18. L-Alanine:tRNA(Ala) ligase (AMP-forming), EC 6.1.1.7
   H(+) + diphosphate(3-) + AMP + Ala-tRNA(Ala) <-> ATP + L-alanine zwitterion + tRNA(Ala)  (intracellular)
   Genes: MPD5_0987

19. L-Lysine:tRNALys ligase (AMP-forming), EC 6.1.1.6
   H(+) + ATP + L-lysinium(1+) + MNXM95609 <-> diphosphate(3-) + AMP + L-lysyl-tRNA(Lys)  (intracellular)
   Genes: MPD5_0253

20. L-Leucine:tRNA(Leu) ligase (AMP-forming), EC 6.1.1.4
   H(+) + diphosphate(3-) + AMP + Leu-tRNA(Leu) <-> L-leucine zwitterion + ATP + tRNA(Leu)  (intracellular)
   Genes: MPD5_0393

21. L-Threonine:tRNA(Thr) ligase (AMP-forming), EC 6.1.1.3
   H(+) + diphosphate(3-) + AMP + L-threonyl-tRNA(Thr) <-> L-threonine zwitterion + ATP + tRNA(Thr)  (intracellular)
   Genes: MPD5_1323

22. L-Tryptophan -tRNA(Trp) ligase (AMP-forming), EC 6.1.1.2
   H(+) + diphosphate(3-) + AMP + L-tryptophyl-tRNA(Trp) <-> ATP + tRNA(Trp) + L-tryptophan zwitterion  (intracellular)
   Genes: MPD5_1202

23. L-Tyrosine:tRNA(Tyr) ligase (AMP-forming), EC 6.1.1.1
   H(+) + diphosphate(3-) + AMP + L-tyrosyl-tRNA(Tyr) <-> ATP + L-tyrosine zwitterion + tRNA(Tyr)  (intracellular)
   Genes: MPD5_1445

24. L-proline:tRNA(Pro) ligase (AMP-forming), EC 6.1.1.15
   H(+) + diphosphate(3-) + AMP + L-prolyl-tRNA(Pro) <-> L-proline + ATP + tRNA(Pro)  (intracellular)
   Genes: MPD5_0742

Genes: MPD5_0225, MPD5_1155, MPD5_1518, MPD5_0588, MPD5_0944, MPD5_0945, MPD5_0690, MPD5_0032, MPD5_0730, MPD5_0731, MPD5_0589, MPD5_1747, MPD5_1748, MPD5_1217, MPD5_0165, MPD5_0987, MPD5_0253, MPD5_0393, MPD5_1323, MPD5_1202, MPD5_1445, MPD5_0742, MPD5_1264, MPD5_1265, MPD5_1266, MPD5_0031

Subsystem: Aminoacyl-tRNA biosynthesis